One subsystem of Path2Models BMID000000141892, a genome-scale metabolic model of Buchnera aphidicola subsp. Acyrthosiphon pisum (strain Tuc7): 10 reactions and 14 genes.
The model assigns no subsystems; reactions are grouped by the KEGG pathway of their KEGG reaction, so a group may be only a fragment of its pathway. Arrows are two-way because the pipeline did not curate directions.

1. ATP:FMN adenylyltransferase, EC 2.7.7.2
   H(+) + ATP + flavin mononucleotide ⇌ diphosphate(3-) + FAD  (intracellular)
   Genes: BUAPTUC7_149 or MetaCyc_BU150_MONOMER

2. GTP 7,8-8,9-dihydrolase (diphosphate-forming), EC 3.5.4.25
   3 H2O + GTP ⇌ 2 H(+) + diphosphate(3-) + formate + 2,5-diamino-4-hydroxy-6-(5-phosphonatoribosylamino)pyrimidine(3-)  (intracellular)
   Genes: BUAPTUC7_268 or MetaCyc_BU271_MONOMER

3. 2,5-Diamino-6-hydroxy-4-(5-phosphoribosylamino)-pyrimidine 2-aminohydrolase, EC 3.5.4.26
   H(+) + H2O + 2,5-diamino-4-hydroxy-6-(5-phosphonatoribosylamino)pyrimidine(3-) ⇌ NH4(+) + 5-amino-6-(5-phospho-D-ribosylamino)uracil  (intracellular)
   Genes: BUAPTUC7_455 or MetaCyc_BU461_MONOMER

4. 5-amino-6-(5-phosphoribitylamino)uracil:NADP+ 1'-oxidoreductase, EC 1.1.1.193
   H(+) + 5-amino-6-(5-phospho-D-ribosylamino)uracil + NADPH ⇌ 5-amino-6-(5-phospho-D-ribitylamino)uracil + NADP(+)  (intracellular)
   Genes: BUAPTUC7_456 or MetaCyc_BU462_MONOMER

5. R07280, EC 3.1.3.-
   5-amino-6-(D-ribitylamino)uracil + phosphate ⇌ 5-amino-6-(5-phospho-D-ribitylamino)uracil + H2O  (intracellular)

6. D-ribulose 5-phosphate formate-lyase (L-3,4-dihydroxybutan-2-one 4-phosphate-forming), EC 4.1.99.12
   H(+) + 1-deoxy-L-glycero-tetrulose 4-phosphate + formate ⇌ D-ribulose 5-phosphate(2-)  (intracellular)
   Genes: BUAPTUC7_059 or MetaCyc_BU059_MONOMER

7. ATP:riboflavin 5'-phosphotransferase, EC 2.7.1.26
   H(+) + flavin mononucleotide + ADP ⇌ riboflavin + ATP  (intracellular)
   Genes: BUAPTUC7_149 or MetaCyc_BU150_MONOMER

8. 6,7-Dimethyl-8-(1-D-ribityl)lumazine:6,7-dimethyl-8-(1-D-ribityl)lumazine 2,3-butanediyltransferase, EC 2.5.1.9
   H(+) + riboflavin + 5-amino-6-(D-ribitylamino)uracil ⇌ H(+) + 2 6,7-dimethyl-8-(1-D-ribityl)lumazine  (intracellular)
   Genes: BUAPTUC7_111 or MetaCyc_BU112_MONOMER or MetaCyc_BU459_MONOMER

9. 5-amino-6-(D-ribitylamino)uracil butanedionetransferase, EC 2.5.1.78, 2.5.1.9
   H(+) + 6,7-dimethyl-8-(1-D-ribityl)lumazine + 2 H2O + phosphate ⇌ H(+) + 1-deoxy-L-glycero-tetrulose 4-phosphate + 5-amino-6-(D-ribitylamino)uracil  (intracellular)
   Genes: BUAPTUC7_453 or MetaCyc_BU459_MONOMER

10. CTP:riboflavin 5'-phosphotransferase, EC 2.7.1.161
   H(+) + CDP + flavin mononucleotide ⇌ riboflavin + CTP(3-)  (intracellular)
   Genes: BUAPTUC7_149

Subsystem: Riboflavin metabolism